Model Exported from COBRA Toolbox (emilpaulitz/PCM), a genome-scale metabolic model of an organism or community that the file does not name: subsystems with one or two reactions (part 1 of 3)

MetaCyc:L-glutamate biosynthesis V
- alpha-Ketoglutarate, 2-Oxoglutarate + Glutamine + 2 H+, proton + 2 Reduced ferredoxin -> 2 Glutamate + 2 Oxidized ferredoxin in the chloroplast. L-glutamate:ferredoxin oxidoreductase (transaminating) (EC 1.4.7.1), encoded by lcl_JACBKZ010000001.1_prot_KAF5960068.1_1152 or lcl_JACBKZ010000006.1_prot_KAF5947539.1_383.

MetaCyc:ammonia assimilation cycle II
- alpha-Ketoglutarate, 2-Oxoglutarate + Glutamine + 2 H+, proton + 2 Reduced ferredoxin -> 2 Glutamate + 2 Oxidized ferredoxin in the chloroplast. L-glutamate:ferredoxin oxidoreductase (transaminating) (EC 1.4.7.1), encoded by lcl_JACBKZ010000001.1_prot_KAF5960068.1_1152 or lcl_JACBKZ010000006.1_prot_KAF5947539.1_383.
- Adenosine 5-triphosphate + Ammonia + Glutamate -> Adenosine 5-diphosphate + Orthophosphate + Glutamine + H+, proton in the chloroplast. Gln synthetase (EC 6.3.1.2), encoded by HYC85_012872 or lcl_JACBKZ010000001.1_prot_KAF5960393.1_1477 or lcl_JACBKZ010000002.1_prot_KAF5957978.1_1770 or lcl_JACBKZ010000005.1_prot_KAF5950879.1_1643 or lcl_JACBKZ010000014.1_prot_KAF5934261.1_2768.

MetaCyc:glutamate-glutamine shuttle
- alpha-Ketoglutarate, 2-Oxoglutarate + Glutamine + 2 H+, proton + 2 Reduced ferredoxin -> 2 Glutamate + 2 Oxidized ferredoxin in the chloroplast. L-glutamate:ferredoxin oxidoreductase (transaminating) (EC 1.4.7.1), encoded by lcl_JACBKZ010000001.1_prot_KAF5960068.1_1152 or lcl_JACBKZ010000006.1_prot_KAF5947539.1_383.
- Adenosine 5-triphosphate + Ammonia + Glutamate -> Adenosine 5-diphosphate + Orthophosphate + Glutamine + H+, proton in the chloroplast. Gln synthetase (EC 6.3.1.2), encoded by HYC85_012872 or lcl_JACBKZ010000001.1_prot_KAF5960393.1_1477 or lcl_JACBKZ010000002.1_prot_KAF5957978.1_1770 or lcl_JACBKZ010000005.1_prot_KAF5950879.1_1643 or lcl_JACBKZ010000014.1_prot_KAF5934261.1_2768.

Isoquinoline alkaloid biosynthesis
- O2, oxygen + 2 L-Tyrosine -> 2 3,4-Dihydroxy-L-phenylalanine in the chloroplast. 1,2-benzenediol:oxygen oxidoreductase (EC 1.10.3.1, 1.14.18.1), encoded by HYC85_017838.
- S-Adenosylmethionine + (S)-Scoulerine -> Adenosylhomocysteine + H+, proton + Isocorypalmine in the chloroplast. S-adenosyl-L-methionine:(S)-scoclaurine 9-O-methyltransferase (EC 2.1.1.117), encoded by ndhD_GeneID:14412489_NADH_dehydrogenase_subunit_4. Evidence and GPR from Uniprot or BRENDA

MetaCyc:L-glutamate biosynthesis IV
- NADH + alpha-Ketoglutarate, 2-Oxoglutarate + Glutamine + H+, proton -> NAD+ + 2 Glutamate in the chloroplast. L-glutamate:NAD+ oxidoreductase (transaminating) (EC 1.4.1.14), encoded by lcl_JACBKZ010000001.1_prot_KAF5960068.1_1152 or lcl_JACBKZ010000006.1_prot_KAF5947539.1_383.

MetaCyc:ammonia assimilation cycle I
- NADH + alpha-Ketoglutarate, 2-Oxoglutarate + Glutamine + H+, proton -> NAD+ + 2 Glutamate in the chloroplast. L-glutamate:NAD+ oxidoreductase (transaminating) (EC 1.4.1.14), encoded by lcl_JACBKZ010000001.1_prot_KAF5960068.1_1152 or lcl_JACBKZ010000006.1_prot_KAF5947539.1_383.
- Adenosine 5-triphosphate + Ammonia + Glutamate -> Adenosine 5-diphosphate + Orthophosphate + Glutamine + H+, proton in the chloroplast. Gln synthetase (EC 6.3.1.2), encoded by HYC85_012872 or lcl_JACBKZ010000001.1_prot_KAF5960393.1_1477 or lcl_JACBKZ010000002.1_prot_KAF5957978.1_1770 or lcl_JACBKZ010000005.1_prot_KAF5950879.1_1643 or lcl_JACBKZ010000014.1_prot_KAF5934261.1_2768.

MetaCyc:glutathione-peroxide redox reactions
- NADPH + H+, proton + Glutathione disulfide -> NADP+ + 2 Glutathione in the chloroplast. glutathione:NADP+ oxidoreductase (EC 1.8.1.7), encoded by HYC85_024952.

MetaCyc:L-glutamine degradation I
- H2O, water + Glutamine -> Ammonia + Glutamate in the chloroplast. L-glutamine amidohydrolase (EC 1.4.7.1, 2.6.1.85, 6.3.4.2, 6.3.5.5), encoded by lcl_JACBKZ010000001.1_prot_KAF5960068.1_1152 or lcl_JACBKZ010000006.1_prot_KAF5947539.1_383.

MetaCyc:L-alanine biosynthesis II
- alpha-Ketoglutarate, 2-Oxoglutarate + L-Alanine <-> Pyruvate + Glutamate in the chloroplast. L-alanine:2-oxoglutarate aminotransferase (EC 2.6.1.2), encoded by lcl_JACBKZ010000001.1_prot_KAF5959947.1_1031 or lcl_JACBKZ010000007.1_prot_KAF5945152.1_187 or lcl_JACBKZ010000010.1_prot_KAF5940079.1_297 or lcl_JACBKZ010000014.1_prot_KAF5931665.1_172.

MetaCyc:L-alanine degradation II (to D-lactate)
- alpha-Ketoglutarate, 2-Oxoglutarate + L-Alanine <-> Pyruvate + Glutamate in the chloroplast. L-alanine:2-oxoglutarate aminotransferase (EC 2.6.1.2), encoded by lcl_JACBKZ010000001.1_prot_KAF5959947.1_1031 or lcl_JACBKZ010000007.1_prot_KAF5945152.1_187 or lcl_JACBKZ010000010.1_prot_KAF5940079.1_297 or lcl_JACBKZ010000014.1_prot_KAF5931665.1_172.
- H2O, water + NAD+ + Glutamate <-> NADH + Ammonia + alpha-Ketoglutarate, 2-Oxoglutarate + H+, proton in the chloroplast. L-glutamate:NAD+ oxidoreductase (deaminating) (EC 1.4.1.14, 1.4.1.2, 1.4.1.3), encoded by lcl_JACBKZ010000001.1_prot_KAF5960068.1_1152 or lcl_JACBKZ010000006.1_prot_KAF5947539.1_383. Imported from aragem model, gpr from Uniprot

MetaCyc:L-alanine degradation III
- alpha-Ketoglutarate, 2-Oxoglutarate + L-Alanine <-> Pyruvate + Glutamate in the chloroplast. L-alanine:2-oxoglutarate aminotransferase (EC 2.6.1.2), encoded by lcl_JACBKZ010000001.1_prot_KAF5959947.1_1031 or lcl_JACBKZ010000007.1_prot_KAF5945152.1_187 or lcl_JACBKZ010000010.1_prot_KAF5940079.1_297 or lcl_JACBKZ010000014.1_prot_KAF5931665.1_172.

MetaCyc:reactive oxygen species degradation
- 2 H+, proton + 2 Superoxide <-> O2, oxygen + Hydrogen peroxide in the chloroplast. superoxide:superoxide oxidoreductase (EC 1.15.1.1), encoded by HYC85_000971 or HYC85_025178.
- 2 Hydrogen peroxide -> 2 H2O, water + O2, oxygen in the chloroplast. hydrogen-peroxide:hydrogen-peroxide oxidoreductase (EC 1.11.1.21, 1.11.1.6), no gene assigned. Imported from aragem model, gpr from Uniprot

MetaCyc:superoxide radicals degradation
- 2 H+, proton + 2 Superoxide <-> O2, oxygen + Hydrogen peroxide in the chloroplast. superoxide:superoxide oxidoreductase (EC 1.15.1.1), encoded by HYC85_000971 or HYC85_025178.
- 2 Hydrogen peroxide -> 2 H2O, water + O2, oxygen in the chloroplast. hydrogen-peroxide:hydrogen-peroxide oxidoreductase (EC 1.11.1.21, 1.11.1.6), no gene assigned. Imported from aragem model, gpr from Uniprot

MetaCyc:GDP-alpha-D-glucose biosynthesis
- Adenosine 5-triphosphate + Glucose + H+, proton -> Adenosine 5-diphosphate + D-Glucose 6-phosphate in the chloroplast. ATP:D-glucose 6-phosphotransferase (EC 2.7.1.1, 2.7.1.2), encoded by HYC85_008857.
- beta-D-glucose 6-phosphate <-> Glucose 1-phosphate in the chloroplast. Phosphoglucomutase (EC 5.4.2.2), encoded by lcl_JACBKZ010000007.1_prot_KAF5945597.1_632 or lcl_JACBKZ010000011.1_prot_KAF5939250.1_942.

MetaCyc:malate-oxaloacetate shuttle II
- NADP+ + Malate <-> NADPH + Oxaloacetate + H+, proton in the chloroplast. (S)-malate:NADP+ oxidoreductase (EC 1.1.1.82), encoded by lcl_JACBKZ010000001.1_prot_KAF5959364.1_448 or lcl_JACBKZ010000006.1_prot_KAF5948034.1_878.

MetaCyc:glyoxylate cycle
- H2O, water + [FA0705] CoA 2:0 [Acetyl coenzyme A] + Oxaloacetate -> CoA + H+, proton + Citrate in the chloroplast. acetyl-CoA:oxaloacetate C-acetyltransferase (thioester-hydrolysing) (EC 2.3.3.1, 2.3.3.3, 2.3.3.5, 2.3.3.16), encoded by lcl_JACBKZ010000004.1_prot_KAF5952598.1_1478.
- Citrate <-> H2O, water + cis-Aconitate in the chloroplast. citrate hydro-lyase (cis-aconitate-forming) (EC 4.2.1.3), encoded by HYC85_011638 or HYC85_014508 or lcl_JACBKZ010000005.1_prot_KAF5949645.1_409.

MetaCyc:L-aspartate biosynthesis
- alpha-Ketoglutarate, 2-Oxoglutarate + Aspartate <-> Glutamate + Oxaloacetate in the chloroplast. L-Aspartate:2-oxoglutarate aminotransferase (EC 2.6.1.1), encoded by lcl_JACBKZ010000011.1_prot_KAF5938336.1_28.

MetaCyc:L-aspartate degradation I
- alpha-Ketoglutarate, 2-Oxoglutarate + Aspartate <-> Glutamate + Oxaloacetate in the chloroplast. L-Aspartate:2-oxoglutarate aminotransferase (EC 2.6.1.1), encoded by lcl_JACBKZ010000011.1_prot_KAF5938336.1_28.

MetaCyc:L-homoserine biosynthesis
- Adenosine 5-triphosphate + Aspartate -> Adenosine 5-diphosphate + Aspartyl-4-phosphate in the chloroplast. ATP:L-aspartate 4-phosphotransferase (EC 2.7.2.4), encoded by HYC85_003048 or HYC85_003821.
- NADP+ + Orthophosphate + Aspartate 4-semialdehyde <-> NADPH + H+, proton + Aspartyl-4-phosphate in the chloroplast. L-Aspartate-4-semialdehyde:NADP+ oxidoreductase (phosphorylating) (EC 1.2.1.11), encoded by HYC85_023548.

MetaCyc:glycerol-3-phosphate shuttle
- NADH + H+, proton + Dihydroxyacetone phosphate -> NAD+ + sn-Glycerol 3-phosphate in the chloroplast. sn-Glycerol-3-phosphate:NAD+ 2-oxidoreductase (EC 1.1.1.8), encoded by HYC85_013705 or lcl_JACBKZ010000006.1_prot_KAF5947748.1_592.

MetaCyc:glutathione biosynthesis
- Adenosine 5-triphosphate + Glutamate + Cysteine -> Adenosine 5-diphosphate + Orthophosphate + gamma-L-Glutamyl-L-cysteine in the chloroplast. L-glutamate:L-cysteine gamma-ligase (ADP-forming) (EC 6.3.2.2), encoded by HYC85_022873.
- Adenosine 5-triphosphate + Glycine + gamma-L-Glutamyl-L-cysteine -> Adenosine 5-diphosphate + Orthophosphate + Glutathione + 2 H+, proton in the chloroplast. gamma-L-glutamyl-L-cysteine:glycine ligase (ADP-forming) (EC 6.3.2.3), encoded by HYC85_010195. Imported from aragem model, gpr from Uniprot

MetaCyc:L-cysteine biosynthesis I
- Hydrosulfide + O-Acetyl-L-serine -> Acetate + Cysteine in the chloroplast. O3-acetyl-L-serine:hydrogen-sulfide 2-amino-2-carboxyethyltransferase; (EC 2.5.1.47), encoded by HYC85_019836 or lcl_JACBKZ010000009.1_prot_KAF5942194.1_794.

MetaCyc:photosynthesis light reactions I (plastocyanin)
- NADP+ + H+, proton + 2 Reduced ferredoxin <-> NADPH + 2 Oxidized ferredoxin in the chloroplast. Ferredoxin:NADP+ oxidoreductase (EC 1.18.1.2), encoded by At1g20020 and (lcl_JACBKZ010000001.1_prot_KAF5961885.1_2969 or lcl_JACBKZ010000014.1_prot_KAF5934647.1_3154).

MetaCyc:L-phenylalanine biosynthesis III (cytosolic, plants)
- H+, proton + Prephenate <-> H2O, water + CO2, carbon dioxide + Phenylpyruvate in the chloroplast. prephenate hydro-lyase (decarboxylating; phenylpyruvate-forming) (EC 4.2.1.91, 4.2.1.51), encoded by HYC85_025151.

MetaCyc:L-citrulline degradation
- Adenosine 5-triphosphate + Carbamate <-> Adenosine 5-diphosphate + H+, proton + Carbamoyl phosphate in the chloroplast. ATP:carbamate phosphotransferase (EC 6.3.5.5), encoded by lcl_JACBKZ010000003.1_prot_KAF5954104.1_819.
- L-Ornithine + Carbamoyl phosphate <-> Orthophosphate + L-Citrulline in the chloroplast. Carbamoyl-phosphate:L-ornithine carbamoyltransferase (EC 2.1.3.3), encoded by lcl_JACBKZ010000009.1_prot_KAF5943014.1_1614.

MetaCyc:L-threonine biosynthesis
- Adenosine 5-triphosphate + Homoserine -> Adenosine 5-diphosphate + H+, proton + O-Phosphohomoserine in the chloroplast. H-Ser kinase (EC 2.7.1.39), no gene assigned.
- H2O, water + O-Phosphohomoserine -> Orthophosphate + L-Threonine in the chloroplast. O-phospho-L-homoserine phosphate-lyase (adding water;L-threonine-forming) (EC 4.2.3.1), encoded by lcl_JACBKZ010000014.1_prot_KAF5931809.1_316.

MetaCyc:L-serine biosynthesis I
- NAD+ + 3-Phosphoglycerate <-> NADH + H+, proton + 3-Phosphohydroxypyruvate in the chloroplast. 3-Phospho-D-glycerate:NAD+ 2-oxidoreductase (EC 1.1.1.95), encoded by HYC85_003504 or HYC85_009725 or HYC85_024613 or lcl_JACBKZ010000004.1_prot_KAF5951781.1_661 or lcl_JACBKZ010000012.1_prot_KAF5937107.1_572.
- alpha-Ketoglutarate, 2-Oxoglutarate + O-Phosphoserine <-> Glutamate + 3-Phosphohydroxypyruvate in the chloroplast. 3-Phosphoserine:2-oxoglutarate aminotransferase (EC 2.6.1.52), encoded by HYC85_002071 or lcl_JACBKZ010000001.1_prot_KAF5960862.1_1946.

MetaCyc:L-tyrosine biosynthesis II
- Chorismate <-> Prephenate in the chloroplast. Chorismate pyruvatemutase (EC 5.4.99.5), encoded by HYC85_005731.

MetaCyc:3-dehydroquinate biosynthesis I
- H2O, water + Phosphoenolpyruvate + Erythrose 4-phosphate <-> Orthophosphate + 3-Deoxy-D-arabino-heptulosonate-7-phosphate in the chloroplast. Phosphoenolpyruvate:D-erythrose-4-phosphate C-(1-carboxyvinyl)transferase (phosphate hydrolysing, 2-carboxy-2-oxoethyl-forming) (EC 2.5.1.54), encoded by HYC85_008175 or HYC85_020226 or HYC85_024468 or lcl_JACBKZ010000003.1_prot_KAF5955319.1_2034 or lcl_JACBKZ010000009.1_prot_KAF5942584.1_1184 or lcl_JACBKZ010000012.1_prot_KAF5936962.1_427.
- 3-Deoxy-D-arabino-heptulosonate-7-phosphate -> Orthophosphate + 3-Dehydroquinate in the chloroplast. 2-Dehydro-3-deoxy-D-arabino-heptonate 7-phosphate phosphate-lyase (cyclyzing) (EC 4.2.3.4), encoded by HYC85_002115 or lcl_JACBKZ010000001.1_prot_KAF5960906.1_1990.

MetaCyc:GDP-mannose biosynthesis
- alpha-D-Glucose 6-phosphate <-> D-Fructose 6-phosphate in the chloroplast. alpha-D-Glucose 6-phosphate ketol-isomerase (EC 5.3.1.9), encoded by HYC85_008208.
- 2 H+, proton + D-Mannose 6-phosphate -> D-Fructose 6-phosphate in the chloroplast. D-mannose-6-phosphate aldose-ketose-isomerase (EC 5.3.1.8), encoded by Potri.004G099100 or Potri.017G115500. Evidence and GPR from Uniprot or BRENDA

MetaCyc:gallate biosynthesis
- 3-Dehydroquinate <-> H2O, water + 3-Dehydroshikimate in the chloroplast. 3-dehydroquinate hydro-lyase (EC 4.2.1.10), no gene assigned.

MetaCyc:L-Ndelta-acetylornithine biosynthesis
- L-glutamic <-> H2O, water + H+, proton + (S)-1-pyrroline-5-carboxylate in the chloroplast. (spontaneous), no gene assigned.
- alpha-Ketoglutarate, 2-Oxoglutarate + L-Ornithine + H+, proton <-> Glutamate + L-glutamic in the chloroplast. L-ornithine:2-oxo-acid aminotransferase (EC 2.6.1.13), no gene assigned. Evidence and GPR from Uniprot or BRENDA

MetaCyc:L-arginine degradation VI (arginase 2 pathway)
- L-glutamic <-> H2O, water + H+, proton + (S)-1-pyrroline-5-carboxylate in the chloroplast. (spontaneous), no gene assigned.
- alpha-Ketoglutarate, 2-Oxoglutarate + L-Ornithine + H+, proton <-> Glutamate + L-glutamic in the chloroplast. L-ornithine:2-oxo-acid aminotransferase (EC 2.6.1.13), no gene assigned. Evidence and GPR from Uniprot or BRENDA

MetaCyc:L-proline biosynthesis I (from L-glutamate)
- L-glutamic <-> H2O, water + H+, proton + (S)-1-pyrroline-5-carboxylate in the chloroplast. (spontaneous), no gene assigned.

MetaCyc:L-proline biosynthesis III (from L-ornithine)
- L-glutamic <-> H2O, water + H+, proton + (S)-1-pyrroline-5-carboxylate in the chloroplast. (spontaneous), no gene assigned.
- alpha-Ketoglutarate, 2-Oxoglutarate + L-Ornithine + H+, proton <-> Glutamate + L-glutamic in the chloroplast. L-ornithine:2-oxo-acid aminotransferase (EC 2.6.1.13), no gene assigned. Evidence and GPR from Uniprot or BRENDA

MetaCyc:L-proline degradation I
- L-glutamic <-> H2O, water + H+, proton + (S)-1-pyrroline-5-carboxylate in the chloroplast. (spontaneous), no gene assigned.

MetaCyc:seleno-amino acid biosynthesis (plants)
- O-Acetyl-L-serine + Hydrogen selenide -> Acetate + H+, proton + L-Selenocysteine in the chloroplast. O3-Acetyl-L-serine acetate-lyase (adding hydrogen sulfide) (EC 2.5.1.47), encoded by HYC85_019836 or lcl_JACBKZ010000009.1_prot_KAF5942194.1_794.

MetaCyc:beta-carotene biosynthesis
- Lycopene -> gamma-carotene in the chloroplast. carotenoid beta-end group lyase (decyclizing) (EC 5.5.1.19), encoded by lcl_JACBKZ010000010.1_prot_KAF5941172.1_1390.
- gamma-carotene -> beta-Carotene in the chloroplast. carotenoid beta-end group lyase (decyclizing) (EC 5.5.1.19), encoded by lcl_JACBKZ010000010.1_prot_KAF5941172.1_1390.

MetaCyc:L-methionine biosynthesis II
- Homocysteine + 5-Methyltetrahydropteroyltri-L-glutamate -> L-Methionine + Tetrahydropteroyltri-L-glutamate in the chloroplast. 5-Methyltetrahydropteroyltri-L-glutamate:L-homocysteine S-methyltransferase (EC 2.1.1.14), no gene assigned.
- Adenosine 5-triphosphate + Homoserine -> Adenosine 5-diphosphate + H+, proton + O-Phosphohomoserine in the chloroplast. H-Ser kinase (EC 2.7.1.39), no gene assigned.

MetaCyc:S-adenosyl-L-methionine salvage II
- H2O, water + Adenosylhomocysteine -> Homocysteine + Adenosine in the chloroplast. S-adenosyl-L-homocysteine hydrolase (EC 3.13.2.1), encoded by Potri.001G320500 or Potri.017G059400. Evidence and GPR from Uniprot or BRENDA
- Homocysteine + 5-Methyltetrahydropteroyltri-L-glutamate -> L-Methionine + Tetrahydropteroyltri-L-glutamate in the chloroplast. 5-Methyltetrahydropteroyltri-L-glutamate:L-homocysteine S-methyltransferase (EC 2.1.1.14), no gene assigned.

MetaCyc:L-isoleucine biosynthesis I (from threonine)
- (R)-2,3-Dihydroxy-3-methylpentanoate -> H2O, water + (S)-3-Methyl-2-oxopentanoic acid in the chloroplast. (R)-2,3-Dihydroxy-3-methylpentanoate hydro-lyase (EC 4.2.1.9), encoded by HYC85_003227.
- Pyruvate + 2 H+, proton + 2-Oxobutanoate -> CO2, carbon dioxide + (S)-2-Aceto-2-hydroxybutanoate in the chloroplast. pyruvate:2-oxobutanoate acetaldehydetransferase (decarboxylating) (EC 2.2.1.6), encoded by HYC85_029129.

MetaCyc:violaxanthin, antheraxanthin and zeaxanthin interconversion
- O2, oxygen + 2 H+, proton + 2 Reduced ferredoxin + Zeaxanthin -> H2O, water + 2 Oxidized ferredoxin + Antheraxanthin in the chloroplast. zeaxanthin,NADH:oxygen oxidoreductase (EC 1.14.15.21), no gene assigned.
- O2, oxygen + 2 H+, proton + 2 Reduced ferredoxin + Antheraxanthin -> H2O, water + 2 Oxidized ferredoxin + Violaxanthin in the chloroplast. zeaxanthin,NADH:oxygen oxidoreductase (EC 1.14.15.21), no gene assigned.

MetaCyc:neoxanthin biosynthesis
- Violaxanthin <-> neoxanthin in the chloroplast. violaxanthin-neoxanthin isomerase (epoxide-opening) (EC 5.3.99.9), no gene assigned.
- neoxanthin <-> 9'-cis-Neoxanthin in the chloroplast. rxn04758 (EC 1.14.15.24), encoded by lcl_JACBKZ010000001.1_prot_KAF5960029.1_1113.

MetaCyc:abscisic acid biosynthesis
- O2, oxygen + 9'-cis-Neoxanthin <-> Xanthoxin + C25-Allenic-apo-aldehyde in the chloroplast. 9'-cis-Neoxanthin:9-cis-epoxycarotenoid dioxygenase (EC 1.13.11.51), encoded by lcl_JACBKZ010000005.1_prot_KAF5949771.1_535.

MetaCyc:zeaxanthin biosynthesis
- O2, oxygen + 2 H+, proton + 2 Reduced ferredoxin + beta-Carotene -> H2O, water + 2 Oxidized ferredoxin + beta-Cryptoxanthin in the chloroplast. beta-carotene,reduced ferredoxin [iron-sulfur] cluster:oxygen 3-oxidoreductase (EC 1.14.15.24), encoded by lcl_JACBKZ010000001.1_prot_KAF5960029.1_1113.
- O2, oxygen + 2 H+, proton + 2 Reduced ferredoxin + beta-Cryptoxanthin -> H2O, water + 2 Oxidized ferredoxin + Zeaxanthin in the chloroplast. beta-cryptoxanthin,reduced ferredoxin [iron-sulfur] cluster:oxygen 3-oxidoreductase (EC 1.14.15.24), encoded by lcl_JACBKZ010000001.1_prot_KAF5960029.1_1113.

MetaCyc:CO2 fixation into oxaloacetate (anaplerotic)
- H+, proton + Bicarbonate <-> H2O, water + CO2, carbon dioxide in the chloroplast. carbonate hydro-lyase (carbon-dioxide-forming) (EC 4.2.1.1), no gene assigned.

MetaCyc:cyanate degradation
- H+, proton + Bicarbonate <-> H2O, water + CO2, carbon dioxide in the chloroplast. carbonate hydro-lyase (carbon-dioxide-forming) (EC 4.2.1.1), no gene assigned.
- H+, proton + Bicarbonate + Cyanate -> CO2, carbon dioxide + Carbamate in the chloroplast. carbamate hydro-lyase; (EC 4.2.1.104), encoded by Potri.010G068200. Evidence and GPR from Uniprot or BRENDA

MetaCyc:assimilatory sulfate reduction IV
- Adenosine 5-triphosphate + Sulfate + H+, proton -> Diphosphate, Pyrophosphate + Adenosine 5-phosphosulfate in the chloroplast. ATP sulfurylase (EC 2.7.7.4), encoded by HYC85_008866 or HYC85_012963 or HYC85_026812 or lcl_JACBKZ010000005.1_prot_KAF5950523.1_1287 or lcl_JACBKZ010000005.1_prot_KAF5950970.1_1734 or lcl_JACBKZ010000013.1_prot_KAF5935683.1_998.
- 7 H+, proton + Sulfite + 6 Reduced ferredoxin -> 3 H2O, water + 6 Oxidized ferredoxin + Hydrosulfide in the chloroplast. SO3 reductase (EC 1.8.7.1), encoded by HYC85_024727.

MetaCyc:sulfate activation for sulfonation
- Adenosine 5-triphosphate + Sulfate + H+, proton -> Diphosphate, Pyrophosphate + Adenosine 5-phosphosulfate in the chloroplast. ATP sulfurylase (EC 2.7.7.4), encoded by HYC85_008866 or HYC85_012963 or HYC85_026812 or lcl_JACBKZ010000005.1_prot_KAF5950523.1_1287 or lcl_JACBKZ010000005.1_prot_KAF5950970.1_1734 or lcl_JACBKZ010000013.1_prot_KAF5935683.1_998.

UMP synthesis
- H2O, water + 2 Adenosine 5-triphosphate + Glutamine + Bicarbonate -> 2 Adenosine 5-diphosphate + Orthophosphate + Glutamate + 2 H+, proton + Carbamoyl phosphate in the chloroplast. CBP synthase (EC 6.3.5.5), encoded by lcl_JACBKZ010000003.1_prot_KAF5954104.1_819 and At3g27740.

MetaCyc:L-glutamine biosynthesis I
- Adenosine 5-triphosphate + Ammonia + Glutamate -> Adenosine 5-diphosphate + Orthophosphate + Glutamine + H+, proton in the chloroplast. Gln synthetase (EC 6.3.1.2), encoded by HYC85_012872 or lcl_JACBKZ010000001.1_prot_KAF5960393.1_1477 or lcl_JACBKZ010000002.1_prot_KAF5957978.1_1770 or lcl_JACBKZ010000005.1_prot_KAF5950879.1_1643 or lcl_JACBKZ010000014.1_prot_KAF5934261.1_2768.

glutamine synthesis
- Adenosine 5-triphosphate + Ammonia + Glutamate -> Adenosine 5-diphosphate + Orthophosphate + Glutamine + H+, proton in the chloroplast. Gln synthetase (EC 6.3.1.2), encoded by HYC85_012872 or lcl_JACBKZ010000001.1_prot_KAF5960393.1_1477 or lcl_JACBKZ010000002.1_prot_KAF5957978.1_1770 or lcl_JACBKZ010000005.1_prot_KAF5950879.1_1643 or lcl_JACBKZ010000014.1_prot_KAF5934261.1_2768.

THF recycling
- NADH + CO2, carbon dioxide <-> NAD+ + Formate in the chloroplast. For dehydrogenase (EC 1.2.1.2), encoded by lcl_JACBKZ010000001.1_prot_KAF5961703.1_2787.
- Adenosine 5-triphosphate + Formate + 5,6,7,8-Tetrahydrofolate -> Adenosine 5-diphosphate + Orthophosphate + 10-Formyltetrahydrofolate in the chloroplast. For-THF ligase (EC 6.3.4.3), no gene assigned.

MetaCyc:nitrate reduction II (assimilatory)
- 8 H+, proton + Nitrite + 6 Reduced ferredoxin -> 2 H2O, water + Ammonia + 6 Oxidized ferredoxin in the chloroplast. Fd-NO2 reductase (EC 1.7.7.1), encoded by HYC85_009682.

nitrate assimilation
- 8 H+, proton + Nitrite + 6 Reduced ferredoxin -> 2 H2O, water + Ammonia + 6 Oxidized ferredoxin in the chloroplast. Fd-NO2 reductase (EC 1.7.7.1), encoded by HYC85_009682.

MetaCyc:UDP-alpha-D-glucose biosynthesis
- beta-D-glucose 6-phosphate <-> Glucose 1-phosphate in the chloroplast. Phosphoglucomutase (EC 5.4.2.2), encoded by lcl_JACBKZ010000007.1_prot_KAF5945597.1_632 or lcl_JACBKZ010000011.1_prot_KAF5939250.1_942.

pyrophosphate recycling
- H2O, water + Diphosphate, Pyrophosphate -> 2 Orthophosphate + H+, proton in the chloroplast. inorganic PPiase (EC 3.6.1.1), no gene assigned.

NAD synthesis
- Dihydroxyacetone phosphate + iminoaspartate -> 2 H2O, water + Orthophosphate + H+, proton + quinolinate in the chloroplast. Quinolinate synthase (EC 2.5.1.72), no gene assigned.
- 2 H+, proton + 5-Phosphoribosyl 1-pyrophosphate + quinolinate -> CO2, carbon dioxide + Diphosphate, Pyrophosphate + Nicotinic acid ribonucleotide in the chloroplast. quinolinic acid phosphoribosyltransferase (EC 2.4.2.19), encoded by HYC85_021532.

PRPP synthesis
- Adenosine 5-triphosphate + D-Ribose 5-phosphate -> Adenosine 5-monophosphate + H+, proton + 5-Phosphoribosyl 1-pyrophosphate in the chloroplast. R5P diphosphokinase (EC 2.7.6.1), encoded by HYC85_001314 or HYC85_010633 or lcl_JACBKZ010000004.1_prot_KAF5952689.1_1569.

pyruvate decarboxylation
- (R)-N6-lipoyl-L-lysyl-[protein] + 2-(alpha-Hydroxyethyl)thiamine diphosphate -> ThPP, Thiamine pyrophosphate + (R)-N6-(S8-acetyldihydrolipoyl)-L-lysine residue in the chloroplast. Pyr dehydrogenase (EC 1.2.4.1), encoded by HYC85_016392 or lcl_JACBKZ010000007.1_prot_KAF5946164.1_1199 or lcl_JACBKZ010000008.1_prot_KAF5944758.1_1451.

MetaCyc:UDP-alpha-D-galactose biosynthesis
- UDP-Glucose <-> UDP-alpha-D-galactose in the chloroplast. UDPG epimerase (EC 5.1.3.2), no gene assigned.

UDP-galactose synthesis
- UDP-Glucose <-> UDP-alpha-D-galactose in the chloroplast. UDPG epimerase (EC 5.1.3.2), no gene assigned.

lysophosphatidic acid synthesis, chloroplast
- sn-Glycerol 3-phosphate [chloroplast] + [FA0706] 16:0-acp [Hexadecanoyl-[acyl-carrier-protein]] [chloroplast] -> holo-[acyl-carrier-protein] [chloroplast] + [GP1005] LPA(16:0/0:0) [chloroplastMembrane]. glycerol 3-phosphate acyltransferase (EC 2.3.1.15), no gene assigned. PMID 16774646.
- sn-Glycerol 3-phosphate [chloroplast] + [FA0706] 18:1(9Z)-acp [Oleoyl-(acyl-carrier-protein)] [chloroplast] -> holo-[acyl-carrier-protein] [chloroplast] + [GP1005] LPA(18:1(9Z)/0:0), prokaryotic [chloroplastMembrane]. glycerol 3-phosphate acyltransferase (EC 2.3.1.15), no gene assigned. PMID 16774646.

phosphatidic acid synthesis, chloroplast
- [FA0706] 16:0-acp [Hexadecanoyl-[acyl-carrier-protein]] [chloroplast] + [GP1005] LPA(16:0/0:0) [chloroplastMembrane] -> holo-[acyl-carrier-protein] [chloroplast] + [GP1001] PA(16:0/16:0) [chloroplastMembrane]. 1-acyl-sn-glycerol-3-phosphate acyltransferase (EC 2.3.1.n4), no gene assigned. PMID 15169931.
- [FA0706] 16:0-acp [Hexadecanoyl-[acyl-carrier-protein]] [chloroplast] + [GP1005] LPA(18:1(9Z)/0:0), prokaryotic [chloroplastMembrane] -> holo-[acyl-carrier-protein] [chloroplast] + [GP1001] PA(18:1(9Z)/16:0), prokaryotic [chloroplastMembrane]. 1-acyl-sn-glycerol-3-phosphate acyltransferase (EC 2.3.1.n4), no gene assigned. PMID 15169931.

diacylglycerol synthesis, chloroplast
- H2O, water [chloroplast] + [GP1001] PA(16:0/16:0) [chloroplastMembrane] -> Orthophosphate [chloroplast] + [GL0201] DG(16:0/16:0) [chloroplastMembrane]. phosphatic acid phosphatase (EC 3.1.3.4), no gene assigned. PMID 17652095.
- H2O, water [chloroplast] + [GP1001] PA(18:2(9Z,12Z)/18:2(9Z,12Z)) [chloroplastMembrane] -> Orthophosphate [chloroplast] + [GL0201] DG(18:2(9Z,12Z)/18:2(9Z,12Z)) [chloroplastMembrane]. phosphatic acid phosphatase (EC 3.1.3.4), no gene assigned. PMID 17652095.

CDP-diacylglycerol synthesis, chloroplast
- Cytidine triphosphate [chloroplast] + H+, proton [chloroplast] + [GP1001] PA(18:1(9Z)/16:0), prokaryotic [chloroplastMembrane] -> Diphosphate, Pyrophosphate [chloroplast] + [GP1301] CDP-DG(18:1(9Z)/16:0), prokaryotic [chloroplastMembrane]. CDP-diacylglycerol synthase (EC 2.7.7.41), no gene assigned.